SRR9205688.asm1 (Gibbons-Lab/2021_microbiome_course_data): Lysine biosynthesis
Organism: an organism or community that the file does not name
7 reactions and 6 genes.
The model file names no subsystems; reactions are grouped by the subsystem or pathway that their identifiers have in BiGG, VMH, KEGG or MetaCyc, so a group may be only a fragment of its pathway.

- 2,3-Dihydrodipicolinate + H+ + NADH -> NAD+ + 2,3,4,5-Tetrahydrodipicolinate in the cytosol. Dihydrodipicolinate reductase (NADH) reversible (EC 1.3.1.26), encoded by k141_24_176.
- Acetyl-CoA + H2O + 2,3,4,5-Tetrahydrodipicolinate <-> CoA + N-Acetyl-L-2-amino-6-oxopimelate in the cytosol. L-2,3,4,5-tetrahydrodipicolinate N2-acetyltransferase (EC 2.3.1.-, 2.3.1.89), encoded by k141_23_4 or k141_59_18.
- L-Glutamate + N-Acetyl-L-2-amino-6-oxopimelate <-> 2-Oxoglutarate + N6-Acetyl-LL-2,6-diaminoheptanedioate in the cytosol. E N-acetyl-L,L-diaminopimelate aminotransferase (EC 2.6.1.-), encoded by k141_46_131.
- Acetyl-CoA + 2-Oxoglutarate + H2O + 2 H+ <-> CoA + 2 Hydroxybutane 1 2 4 tricarboxylate C7H7O7 in the cytosol. AACT, encoded by k141_60_38.
- 2 Hydroxybutane 1 2 4 tricarboxylate C7H7O7 <-> Homoisocitrate C7H7O7 in the cytosol. HCITI, no gene assigned.
- Homoisocitrate C7H7O7 + NAD+ <-> 2 Oxoadipate + CO2 + 3 H+ + NADH in the cytosol. HICITD, encoded by k141_60_38.
- H2O + N6-Acetyl-LL-2,6-diaminoheptanedioate <-> LL-2,6-Diaminoheptanedioate + Acetate in the cytosol. N-acetyl-L,L-diaminopimelate deacetylase (EC 3.5.1.47), encoded by k141_70_48.